AGORA 1.03 Streptococcus infantarius subsp. infantarius ATCC BAA-102: Lysine metabolism
Organism: Streptococcus infantarius subsp. infantarius ATCC BAA-102
8 reactions and 5 genes.

reaction | equation | compartment | EC | gene rule | PMID
ACEDIPIT: Acetyl-L,L-diaminopimelate aminotransferase | 2-Oxoglutarate + N6-Acetyl-LL-2,6-diaminoheptanedioate <=> N Acetyl L 2 amino 6 oxopimelate + L-glutamate(1-) | cytosol | - | 471872.6.peg.325 | -
AOXHEXCYCL: 6-Amino-2-oxohexanoate cyclation | 6-amino-2-oxohexanoic acid <=> 1-piperideine-2-carboxylate + Water | cytosol | - | - | -
DAPDAi: N-acetyl-L,L-diaminopimelate deacetylase irreversible | Water + N6-Acetyl-LL-2,6-diaminoheptanedioate => LL-2,6-Diaminoheptanedioate + acetate | cytosol | - | 471872.6.peg.71 | -
DAPE: diaminopimelate epimerase | LL-2,6-Diaminoheptanedioate <=> meso-2,6-Diaminoheptanedioate | cytosol | 5.1.1.7 | - | -
DAPDC: diaminopimelate decarboxylase | meso-2,6-Diaminoheptanedioate + proton => carbon dioxide + L-lysinium(1+) | cytosol | 4.1.1.20 | 471872.6.peg.1714 | -
DHDPS: dihydrodipicolinate synthase | L-Aspartate 4-semialdehyde + pyruvate => 2,3-Dihydrodipicolinate + 2 Water + proton | cytosol | - | 471872.6.peg.1078 | -
DHDPRy: dihydrodipicolinate reductase (NADPH) | 2,3-Dihydrodipicolinate + proton + Nicotinamide adenine dinucleotide phosphate - reduced => Nicotinamide adenine dinucleotide phosphate + 2,3,4,5-Tetrahydrodipicolinate | cytosol | 1.3.1.26 | 471872.6.peg.274 | -
L2A6ODs: L-2-Amino-6-oxopimelate conversion to 2,3,4,5-Tetrahydrodipicolinate (spontaneous) | L-2-Amino-6-oxopimelate => Water + proton + 2,3,4,5-Tetrahydrodipicolinate | cytosol | - | - | -